One subsystem of GCA_000010425.1 (dienerlab/2026_strain_course), a genome-scale metabolic model of an organism or community that the file does not name: 18 reactions and 1 gene.

- H2O + O2 + Tryptamine -> NH3 + H2O2 + Indoleacetaldehyde in the cytosol. Tryptamine:oxygen oxidoreductase(deaminating)(flavin-containing) (EC 1.4.3.4), encoded by AP009256_1_168. KEGG R02173; MetaNetX MNXR104952.
- H2O + O2 + Tyramine -> NH3 + H2O2 + 4-Hydroxyphenylacetaldehyde in the cytosol. Tyramine:oxygen oxidoreductase(deaminating)(flavin-containing) (EC 1.4.3.4), encoded by AP009256_1_168. KEGG R02382; MetaNetX MNXR104996.
- H2O + O2 + Aminoacetone -> NH3 + H2O2 + 2-Oxopropanal in the cytosol. Aminoacetone:oxygen oxidoreductase(deaminating)(flavin-containing) (EC 1.4.3.4), encoded by AP009256_1_168. KEGG R02529; MetaNetX MNXR95149.
- H2O + O2 + Arterenol -> NH3 + H2O2 + 3,4-Dihydroxymandelaldehyde in the cytosol. 4-[(1R)-2-Amino-1-hydroxyethyl]-1,2-benzenediol:oxygen oxidoreductase(deaminating)(flavin-containing) (EC 1.4.3.4), encoded by AP009256_1_168. KEGG R02532; MetaNetX MNXR94988.
- H2O + O2 + Phenethylamine -> NH3 + H2O2 + alpha-Tolualdehyde in the cytosol. Phenethylamine:oxygen oxidoreductase (deaminating) (EC 1.4.3.4), encoded by AP009256_1_168. KEGG R02613; MetaNetX MNXR102461.
- H2O + O2 + Serotonin -> NH3 + H2O2 + 5-Hydroxyindoleacetaldehyde in the cytosol. 5-Hydroxytryptamine:oxygen oxidoreductase(deaminating)(flavin-containing) (EC 1.4.3.4), encoded by AP009256_1_168. KEGG R02908; MetaNetX MNXR95082.
- H2O + O2 + L-Adrenaline -> H2O2 + Methanamine + 3,4-Dihydroxymandelaldehyde in the cytosol. 4-[(1R)-1-Hydroxy-2-(methylamino)ethyl]-1,2-benzenediol:oxygen oxidoreductase(deaminating)(flavin-containing) (EC 1.4.3.4), encoded by AP009256_1_168. KEGG R02919; MetaNetX MNXR107825.
- H2O + O2 + N-Acetylputrescine -> NH3 + H2O2 + N4-Acetylaminobutanal in the cytosol. N-Acetylputrescine:oxygen oxidoreductase(deaminating)(flavin-containing) (EC 1.4.3.4), encoded by AP009256_1_168. KEGG R04025; MetaNetX MNXR95900.
- H2O + O2 + Dopamine -> NH3 + H2O2 + Protocatechuatealdehyde in the cytosol. 4-(2-Aminoethyl)-1,2-benzenediol:oxygen oxidoreductase(deaminating)(flavin-containing) (EC 1.4.3.4), encoded by AP009256_1_168. KEGG R04300; MetaNetX MNXR94989.
- H2O + O2 + 3-Methylhistamine -> NH3 + H2O2 + Methylimidazoleacetaldehyde in the cytosol. N-Methylhistamine:oxygen oxidoreductase (deaminating) (copper-containing) (EC 1.4.3.4), encoded by AP009256_1_168. KEGG R04674; MetaNetX MNXR109037.
- H2O + O2 + 3-Methoxytyramine -> NH3 + H2O2 + 3-Methoxy-4-hydroxyphenylacetaldehyde in the cytosol. 3-Methoxytyramine:oxygen oxidoreductase (deaminating) (copper-containing) (EC 1.4.3.4), encoded by AP009256_1_168. KEGG R04890; MetaNetX MNXR94931.
- H2O + O2 + L-Normetanephrine -> NH3 + H2O2 + 3-Methoxy-4-hydroxyphenylglycolaldehyde in the cytosol. L-Normetanephrine:oxygen oxidoreductase (deaminating) (copper-containing) (EC 1.4.3.4), encoded by AP009256_1_168. KEGG R04893; MetaNetX MNXR109198.
- H2O + O2 + L-Metanephrine -> H2O2 + Methanamine + 3-Methoxy-4-hydroxyphenylglycolaldehyde in the cytosol. L-Metanephrine:oxygen oxidoreductase (deaminating) (flavin-containing) (EC 1.4.3.4), encoded by AP009256_1_168. KEGG R04894; MetaNetX MNXR109199.
- O2 + 3-Hydroxykynurenamine -> NH3 + H2O2 + Quinoline-4,8-diol in the cytosol. 3-Hydroxykynurenamine:oxygen oxidoreductase(deaminating)(flavin-containing) (EC 1.4.3.4), encoded by AP009256_1_168. KEGG R04907; MetaNetX MNXR94907.
- O2 + 5-Hydroxykynurenamine -> NH3 + H2O2 + Quinoline-4,6-diol in the cytosol. 5-Hydroxykynurenamine:oxygen oxidoreductase(deaminating)(flavin-containing) (EC 1.4.3.4), encoded by AP009256_1_168.
- H2O + O2 + Didemethylcitalopram -> NH3 + H2O2 + Citalopram aldehyde in the cytosol. didemethylcitalopram:oxygen oxidoreductase(deaminating)(flavin-containing) (EC 1.4.3.4), encoded by AP009256_1_168. KEGG R08348; MetaNetX MNXR97217.
- H2O + O2 + Citalopram -> H2O2 + Citalopram aldehyde + (CH3)2NH in the cytosol. Citalopram:oxygen oxidoreductase(deaminating)(flavin-containing) (EC 1.4.3.4), encoded by AP009256_1_168. KEGG R08346; MetaNetX MNXR111897.
- H2O + O2 + Demethylcitalopram -> H2O2 + Methanamine + Citalopram aldehyde in the cytosol. Demethylcitalopram:oxygen oxidoreductase(deaminating)(flavin-containing) (EC 1.4.3.4), encoded by AP009256_1_168. KEGG R08347; MetaNetX MNXR111898.

Subsystem: phenylethylamine degradation I